One subsystem of AGORA2 uncultured Clostridium sp ERR1022385, a genome-scale metabolic model of uncultured Clostridium sp ERR1022385, version 2.01: 13 reactions and 25 genes.

1. 1,4-beta-D-Glucan glucohydrolase, EC 3.2.1.21
   cellobiose + H2O => 2 D-glucose  (cytosol)
   Genes: uncultured_Clostridium_sp_ERR1022385.RAST.CDS.63 or uncultured_Clostridium_sp_ERR1022385.RAST.CDS.4752 or uncultured_Clostridium_sp_ERR1022385.RAST.CDS.324 or uncultured_Clostridium_sp_ERR1022385.RAST.CDS.3849 or uncultured_Clostridium_sp_ERR1022385.RAST.CDS.2663 or uncultured_Clostridium_sp_ERR1022385.RAST.CDS.1332 or uncultured_Clostridium_sp_ERR1022385.RAST.CDS.4415 or uncultured_Clostridium_sp_ERR1022385.RAST.CDS.2662 or uncultured_Clostridium_sp_ERR1022385.RAST.CDS.2303

2. cellobiose phosphorylase, EC 2.4.1.20
   cellobiose + phosphate <=> D-Glucose 1-phosphate + D-glucose  (cytosol)
   Genes: uncultured_Clostridium_sp_ERR1022385.RAST.CDS.1213

3. Maltodextrin phosphorylase (maltopentaose), EC 2.4.1.1
   maltopentaose + phosphate <=> D-Glucose 1-phosphate + Maltotetraose  (cytosol)
   Genes: uncultured_Clostridium_sp_ERR1022385.RAST.CDS.6612 or uncultured_Clostridium_sp_ERR1022385.RAST.CDS.5283 or uncultured_Clostridium_sp_ERR1022385.RAST.CDS.4805 or uncultured_Clostridium_sp_ERR1022385.RAST.CDS.5381

4. Maltodextrin phosphorylase (maltohexaose), EC 2.4.1.1
   Maltohexaose + phosphate <=> D-Glucose 1-phosphate + maltopentaose  (cytosol)
   Genes: uncultured_Clostridium_sp_ERR1022385.RAST.CDS.4805 or uncultured_Clostridium_sp_ERR1022385.RAST.CDS.5381 or uncultured_Clostridium_sp_ERR1022385.RAST.CDS.6612 or uncultured_Clostridium_sp_ERR1022385.RAST.CDS.5283

5. Amylomaltase (maltopentaose), EC 2.4.1.25
   Maltose + maltopentaose => D-glucose + Maltohexaose  (cytosol)
   Genes: uncultured_Clostridium_sp_ERR1022385.RAST.CDS.4836 or uncultured_Clostridium_sp_ERR1022385.RAST.CDS.5282 or uncultured_Clostridium_sp_ERR1022385.RAST.CDS.4067 or uncultured_Clostridium_sp_ERR1022385.RAST.CDS.2644 or uncultured_Clostridium_sp_ERR1022385.RAST.CDS.4808

6. Maltose phosphorylase, EC 2.4.1.8
   Maltose + phosphate <=> beta D-Glucose 1-phosphate + D-glucose  (cytosol)
   Genes: uncultured_Clostridium_sp_ERR1022385.RAST.CDS.5381 or uncultured_Clostridium_sp_ERR1022385.RAST.CDS.4805 or uncultured_Clostridium_sp_ERR1022385.RAST.CDS.5283 or uncultured_Clostridium_sp_ERR1022385.RAST.CDS.6612

7. Amylomaltase (maltohexaose), EC 2.4.1.25
   Maltose + Maltohexaose => D-glucose + maltoheptaose  (cytosol)
   Genes: uncultured_Clostridium_sp_ERR1022385.RAST.CDS.4808 or uncultured_Clostridium_sp_ERR1022385.RAST.CDS.2644 or uncultured_Clostridium_sp_ERR1022385.RAST.CDS.4067 or uncultured_Clostridium_sp_ERR1022385.RAST.CDS.4836 or uncultured_Clostridium_sp_ERR1022385.RAST.CDS.5282

8. Amylomaltase (maltotetraose), EC 2.4.1.25
   Maltose + Maltotetraose => D-glucose + maltopentaose  (cytosol)
   Genes: uncultured_Clostridium_sp_ERR1022385.RAST.CDS.2644 or uncultured_Clostridium_sp_ERR1022385.RAST.CDS.4808 or uncultured_Clostridium_sp_ERR1022385.RAST.CDS.4067 or uncultured_Clostridium_sp_ERR1022385.RAST.CDS.4836 or uncultured_Clostridium_sp_ERR1022385.RAST.CDS.5282

9. maltodextrin phosphorylase
   Maltotetraose + phosphate => D-Glucose 1-phosphate + maltotriose  (cytosol)
   Genes: uncultured_Clostridium_sp_ERR1022385.RAST.CDS.6612 or uncultured_Clostridium_sp_ERR1022385.RAST.CDS.5283 or uncultured_Clostridium_sp_ERR1022385.RAST.CDS.4805 or uncultured_Clostridium_sp_ERR1022385.RAST.CDS.5381

10. Amylomaltase (maltotriose), EC 2.4.1.25
   Maltose + maltotriose => D-glucose + Maltotetraose  (cytosol)
   Genes: uncultured_Clostridium_sp_ERR1022385.RAST.CDS.4836 or uncultured_Clostridium_sp_ERR1022385.RAST.CDS.5282 or uncultured_Clostridium_sp_ERR1022385.RAST.CDS.4067 or uncultured_Clostridium_sp_ERR1022385.RAST.CDS.2644 or uncultured_Clostridium_sp_ERR1022385.RAST.CDS.4808

11. beta-fructofuranosidase, EC 3.2.1.26
   H2O + Sucrose 6-phosphate => D-Fructose + D-Glucose 6-phosphate  (cytosol)
   Genes: uncultured_Clostridium_sp_ERR1022385.RAST.CDS.1165

12. Alpha-Glucosidase, EC 3.2.1.20
   H2O + Maltose => 2 D-glucose  (cytosol)
   Genes: uncultured_Clostridium_sp_ERR1022385.RAST.CDS.6804 or uncultured_Clostridium_sp_ERR1022385.RAST.CDS.2643 or uncultured_Clostridium_sp_ERR1022385.RAST.CDS.525

13. maltose-6-phosphate hydrolase, EC 3.2.1.122
   H2O + Maltose 6-phosphate => D-Glucose 6-phosphate + D-glucose  (cytosol)
   Genes: uncultured_Clostridium_sp_ERR1022385.RAST.CDS.1110 or uncultured_Clostridium_sp_ERR1022385.RAST.CDS.5285

Subsystem: Starch and sucrose metabolism